modelJoint_HS_ALL_c400 (opencobra/cobratoolbox): Heme biosynthesis
Organism: Bacteroides thetaiotaomicron VPI-5482
11 reactions and 12 genes.

- HPcpppg3 + 2 HPh + HPo2 → 2 HPco2 + 2 HPh2o + HPpppg9 in the cytosol. coproporphyrinogen oxidase (O2 required), encoded by HP0665 and HP1226.
- HPh2o + 4 HPppbng → HPhmbil + 4 HPnh4 in the cytosol. hydroxymethylbilane synthase, encoded by HP0237.
- HPhmbil → HPh2o + HPuppg3 in the cytosol. uroporphyrinogen-III synthase, encoded by HP1224.
- 4 HPh + HPuppg3 → 4 HPco2 + HPcpppg3 in the cytosol. uroporphyrinogen decarboxylase (uroporphyrinogen III), encoded by HP0604.
- 1.5 HPo2 + HPpppg9 → 3 HPh2o + HPppp9 in the cytosol. protoporphyrinogen oxidase (aerobic), encoded by HP0381.
- HPfe2 + HPppp9 → 2 HPh + HPpheme in the cytosol. Ferrochelatase, encoded by HP0376.
- HPglutrna + HPh + HPnadph → HPglu1sa + HPnadp + HPtrnaglu in the cytosol. glutamyl-tRNA reductase, encoded by HP0239.
- HPglu1sa → HP5aop in the cytosol. glutamate-1-semialdehyde aminotransferase, encoded by HP0306.
- 2 HP5aop → 2 HPh2o + HPh + HPppbng in the cytosol. porphobilinogen synthase, encoded by HP0163.
- 4 HPh + HPuppg1 → 4 HPco2 + HPcpppg1 in the cytosol. uroporphyrinogen decarboxylase (uroporphyrinogen I), encoded by HP0604.
- HPatp + HPglu-L + HPtrnaglu → HPamp + HPglutrna + HPppi in the cytosol. Glutamyl-tRNA synthetase, encoded by HP0643 and HP0476.

Genes: HP0665, HP1226, HP0376, HP0306, HP0239, HP0643, HP0476, HP0237, HP0163, HP0381, HP1224, HP0604